1299998.0 (lanl/friendlyNets): Galactose metabolism
Organism: Tractidigestivibacter scatoligenes
16 reactions and 19 genes.
The model file names no subsystems; reactions are grouped by the subsystem or pathway that their identifiers have in BiGG, VMH, KEGG or MetaCyc, so a group may be only a fragment of its pathway.

1. UDPglucose 4-epimerase, EC 5.1.3.2
   UDP-glucose <-> UDP-galactose  (cytosol)
   Genes: WP_059053024.1

2. UDP-D-galactopyranose furanomutase, EC 5.4.99.9
   UDP-galactose <-> UDP-D-galacto-1,4-furanose  (cytosol)
   Genes: WP_059054556.1

3. UDPglucose:alpha-D-galactose-1-phosphate uridylyltransferase, EC 2.7.7.12
   UDP-glucose + D-Galactose 1-phosphate <-> UDP-galactose + Glucose-1-phosphate  (cytosol)
   Genes: WP_059056126.1 or WP_059054900.1

4. Protein-N(pai)-phosphohistidine:sugar N(pai)-phosphotransferase, EC 2.7.1.69
   Dulcose + Protein N-pros-phosphohistidine <-> Galactitol 1-phosphate + Protein histidine  (cytosol)
   Genes: WP_059056065.1 or WP_059056067.1 or WP_059053969.1 or WP_059053954.1

5. N-Acetyl-D-galactosamine 6-phosphate amidohydrolase, EC 3.5.1.25
   N-Acetyl-D-galactosamine 6-phosphate + H2O <-> D-Galactosamine 6-phosphate + Acetate  (cytosol)
   Genes: WP_059053345.1

6. a-galactosidase (stachyose), EC 3.2.1.22
   Stachyose + H2O -> Galactose + Melitose  (cytosol)
   Genes: WP_059054702.1

7. melibiose galactohydrolase, EC 3.2.1.22
   Melibiose + H2O <-> D-Glucose + Galactose  (cytosol)
   Genes: WP_059054702.1

8. ATP:D-galactose 1-phosphotransferase, EC 2.7.1.6
   ATP + Galactose -> ADP + H+ + D-Galactose 1-phosphate  (cytosol)
   Genes: WP_059054644.1

9. UTP:alpha-D-galactose-1-phosphate uridylyltransferase, EC 2.7.7.10
   D-Galactose 1-phosphate + UTP -> PPi + UDP-galactose  (cytosol)
   Genes: WP_059056126.1 or WP_059054900.1

10. Raffinose galactohydrolase, EC 3.2.1.22
   Melitose + H2O -> Sucrose + Galactose  (cytosol)
   Genes: WP_059054702.1

11. sucrose glucohydrolase, EC 3.2.1.10, 3.2.1.20, 3.2.1.48
   Sucrose + H2O -> D-Glucose + D-Fructose  (cytosol)
   Genes: WP_070807532.1

12. Lactose 6-phosphate 6-phosphogalactohydrolase, EC 3.2.1.85
   H2O + Lactose-6-phosphate -> beta-D-Glucose + 6-Phospho-D-galactose  (cytosol)
   Genes: WP_059056106.1

13. D-Galactose 6-phosphate ketol-isomerase, EC 5.3.1.26
   6-Phospho-D-galactose <-> D-Tagatose 6-phosphate  (cytosol)
   Genes: WP_059056119.1 or WP_059056121.1

14. ATP:D-tagatose-6-phosphate 1-phosphotransferase, EC 2.7.1.11, 2.7.1.144, 2.7.1.56
   D-Tagatose 6-phosphate + ATP -> D-Tagatose 1,6-biphosphate + ADP + H+  (cytosol)
   Genes: WP_059056113.1 or WP_059054759.1

15. D-tagatose 1,6-bisphosphate D-glyceraldehyde-3-phosphate-lyase (glycerone-phosphate-forming), EC 4.1.2.40
   D-Tagatose 1,6-biphosphate <-> Glycerone-phosphate + Glyceraldehyde3-phosphate  (cytosol)
   Genes: WP_059056115.1 or WP_059053319.1

16. rxn03838, EC 3.2.1.22
   Manninotriose + H2O -> Galactose + Melibiose  (cytosol)
   Genes: WP_059054702.1

Genes: WP_059056113.1, WP_059054759.1, WP_059053024.1, WP_059056115.1, WP_059053319.1, WP_070807532.1, WP_059054556.1, WP_059056065.1, WP_059056067.1, WP_059053969.1, WP_059053954.1, WP_059056119.1, WP_059056121.1, WP_059054702.1, WP_059056126.1, WP_059054900.1, WP_059053345.1, WP_059056106.1, WP_059054644.1